AGORA2 Sarcina nov ERR1203922: Vitamin B12 metabolism
Organism: Sarcina nov ERR1203922
24 reactions and 13 genes.

- ATP + Cobinamide + H+ <=> Adenosyl cobinamide + triphosphate(5-) in the cytosol. Cobinamide adenyltransferase (EC 2.5.1.17), encoded by ERR1203922.contigs.RAST.CDS.2587. MetaNetX MNXR81868.
- Adenosyl cobinamide + ATP => Adenosyl cobinamide phosphate + ADP + H+ in the cytosol. Adenosyl cobinamide kinase (EC 2.7.1.156), encoded by ERR1203922.contigs.RAST.CDS.2162. MetaNetX MNXR81559.
- Adenosyl cobinamide phosphate + GTP + H+ => Adenosine-GDP-cobinamide + Diphosphate in the cytosol. Adenosyl cobinamide phosphate guanyltransferase (EC 2.7.1.156), encoded by ERR1203922.contigs.RAST.CDS.2162. MetaNetX MNXR356.
- Adenosine-GDP-cobinamide + N1-(alpha-D-ribosyl)-5,6-dimethylbenzimidazole => Adenosylcobalamin + GMP + H+ in the cytosol. Adenosylcobalamin 5-phosphate synthase (EC 3.1.3.73), encoded by ERR1203922.contigs.RAST.CDS.2163. MetaNetX MNXR81563.
- Adenosyl cobinamide + GTP => Adenosyl cobinamide phosphate + GDP + H+ in the cytosol. Adenosyl cobinamide kinase (GTP) (EC 2.7.1.156), encoded by ERR1203922.contigs.RAST.CDS.2162. MetaNetX MNXR85460.
- cobalt-precorrin 8 <=> Cobyrinate in the cytosol. precorrin-8X methylmutase (EC 5.4.1.2), encoded by ERR1203922.contigs.RAST.CDS.2313. MetaNetX MNXR82041.
- 2 S-Adenosyl-L-methionine + Coproporphyrinogen III => 2 CO2 + 2 5-Deoxyadenosine + 2 L-methionine + Protoporphyrinogen IX in the cytosol. Oxygen Independent coproporphyrinogen-III oxidase (EC 1.3.99.22), no gene assigned. MetaNetX MNXR1273.
- ATP + Cob(I)yrinate a,c diamide + H+ => Adenosyl cobyrinate diamide + triphosphate(5-) in the cytosol. cob(I)yrinic acid a,c-diamide adenosyltransferase (EC 2.5.1.17), encoded by ERR1203922.contigs.RAST.CDS.2587. MetaNetX MNXR82082.
- Adenosyl cobyrinate diamide + 4 ATP + 4 L-glutamine + 4 H2O => adenosyl-cobyric acid + 4 ADP + 4 L-glutamate + 4 H+ + 4 phosphate in the cytosol. adenosylcobyric acid synthase (glutamine-hydrolysing) (EC 6.3.5.10), encoded by ERR1203922.contigs.RAST.CDS.2173. MetaNetX MNXR81554.
- adenosyl-cobyric acid + 1-Aminopropan-2-ol + ATP => Adenosyl cobinamide + ADP + H+ + phosphate in the cytosol. adenosylcobinamide-phosphate synthase (EC 6.3.1.10), encoded by ERR1203922.contigs.RAST.CDS.2166. MetaNetX MNXR81553.
- adenosyl-cobyric acid + D-1-Aminopropan-2-ol O-phosphate + ATP => Adenosyl cobinamide phosphate + ADP + H+ + phosphate in the cytosol. adenosylcobinamide-phosphate synthase (EC 6.3.1.10), encoded by ERR1203922.contigs.RAST.CDS.2166. MetaNetX MNXR469.
- S-Adenosyl-L-methionine + Precorrin 3B => S-Adenosyl-L-homocysteine + 3 H+ + Precorrin 4 in the cytosol. precorrin-3B C17-methyltransferase (EC 2.1.1.131), encoded by ERR1203922.contigs.RAST.CDS.2306. MetaNetX MNXR4114.
- S-Adenosyl-L-methionine + Precorrin 1 <=> S-Adenosyl-L-homocysteine + dihydrosirohydrochlorin in the cytosol. S adenosyl L methionine precorrin 1 C methyltransferase, encoded by ERR1203922.contigs.RAST.CDS.3058. MetaNetX MNXR6043.
- S-Adenosyl-L-methionine + Uroporphyrinogen III <=> S-Adenosyl-L-homocysteine + H+ + Precorrin 1 in the cytosol. S adenosyl L methionine uroporphyrinogen III C methyltransferase, encoded by ERR1203922.contigs.RAST.CDS.3058. MetaNetX MNXR5475.
- S-Adenosyl-L-methionine + dihydrosirohydrochlorin => S-Adenosyl-L-homocysteine + H+ + Precorrin 3 A in the cytosol. precorrin-2 C20-methyltransferase (EC 2.1.1.130), encoded by ERR1203922.contigs.RAST.CDS.2309. MetaNetX MNXR4115.
- S-Adenosyl-L-methionine + Precorrin 4 => S-Adenosyl-L-homocysteine + H+ + Precorrin 5 in the cytosol. precorrin-4 C11-methyltransferase (EC 2.1.1.133), encoded by ERR1203922.contigs.RAST.CDS.2308. MetaNetX MNXR4113.
- H+ + Precorrin 8 => Hydrogenobyrinate in the cytosol. precorrin-8X methylmutase (EC 5.4.1.2), encoded by ERR1203922.contigs.RAST.CDS.2313. MetaNetX MNXR83577.
- N1-(5-Phospho-alpha-D-ribosyl)-5,6-dimethylbenzimidazole + H2O => phosphate + N1-(alpha-D-ribosyl)-5,6-dimethylbenzimidazole in the cytosol. alpha-ribazole 5-phosphate phosphatase (EC 3.1.3.-), no gene assigned. MetaNetX MNXR4671.
- Co2+ + sirohydrochlorin => cobalt-precorrin 2 + H+ in the cytosol. sirohydrochlorin cobaltochelatase, irreversible (EC 4.99.1.3), encoded by ERR1203922.contigs.RAST.CDS.2314. MetaNetX MNXR85382.
- S-Adenosyl-L-methionine + cobalt-precorrin 2 => S-Adenosyl-L-homocysteine + cobalt-precorrin 3 + H+ in the cytosol. precorrin-2 C20-methyltransferase (EC 2.1.1.130), encoded by ERR1203922.contigs.RAST.CDS.2309. MetaNetX MNXR82029.
- S-Adenosyl-L-methionine + cobalt-precorrin 3 => S-Adenosyl-L-homocysteine + cobalt-precorrin 4 in the cytosol. precorrin-3B C17-methyltransferase (EC 2.1.1.131), encoded by ERR1203922.contigs.RAST.CDS.2306. MetaNetX MNXR68567.
- S-Adenosyl-L-methionine + cobalt-precorrin 4 => S-Adenosyl-L-homocysteine + cobalt-precorrin 5 + H+ in the cytosol. precorrin-4 C11-methyltransferase (EC 2.1.1.133), encoded by ERR1203922.contigs.RAST.CDS.2308. MetaNetX MNXR68568.
- Fe2+ + sirohydrochlorin => 3 H+ + Siroheme in the cytosol. sirohydrochlorin ferrochelatase (EC 2.1.1.107, 1.3.1.76, 4.99.1.4), encoded by ERR1203922.contigs.RAST.CDS.2314 or ERR1203922.contigs.RAST.CDS.3056. MetaNetX MNXR69900.
- H+ + L-Threonine O-3-phosphate => D-1-Aminopropan-2-ol O-phosphate + CO2 in the cytosol. threonine-phosphate decarboxylase (EC 4.1.1.81), encoded by ERR1203922.contigs.RAST.CDS.2167. MetaNetX MNXR5061.

Genes: ERR1203922.contigs.RAST.CDS.2162, ERR1203922.contigs.RAST.CDS.2166, ERR1203922.contigs.RAST.CDS.2173, ERR1203922.contigs.RAST.CDS.2163, ERR1203922.contigs.RAST.CDS.2587, ERR1203922.contigs.RAST.CDS.2309, ERR1203922.contigs.RAST.CDS.2306, ERR1203922.contigs.RAST.CDS.2308, ERR1203922.contigs.RAST.CDS.2313, ERR1203922.contigs.RAST.CDS.3058, ERR1203922.contigs.RAST.CDS.2314, ERR1203922.contigs.RAST.CDS.3056, ERR1203922.contigs.RAST.CDS.2167